Lactobacillus plantarum subsp. plantarum strain SRCM100434 (Tjmoutinho/Lactobacillus): Carbon fixation in photosynthetic organisms
Organism: Lactiplantibacillus plantarum subsp. plantarum
4 reactions and 6 genes.
The model file names no subsystems; reactions are grouped by the subsystem or pathway that their identifiers have in BiGG, VMH, KEGG or MetaCyc, so a group may be only a fragment of its pathway.

1. Sedoheptulose 1,7-bisphosphate D-glyceraldehyde-3-phosphate-lyase (rxn01334_c), EC 4.1.2.-, 4.1.2.13
   Sedoheptulose 1,7-bisphosphate ⇌ Glycerone-phosphate + D-Erythrose4-phosphate  (cytosol)
   Genes: 337330_._19_._peg_._2753

2. D-Fructose 6-phosphate:D-glyceraldehyde-3-phosphate glycolaldehyde transferase (rxn00785_c), EC 2.2.1.1
   D-fructose-6-phosphate + Glyceraldehyde3-phosphate ⇌ D-Xylulose5-phosphate + D-Erythrose4-phosphate  (cytosol)
   Genes: 337330_._19_._peg_._120 or 337330_._19_._peg_._2160

3. Sedoheptulose 1,7-bisphosphate 1-phosphohydrolase (rxn01345_c), EC 3.1.3.11, 3.1.3.37
   H2O + Sedoheptulose 1,7-bisphosphate → Phosphate + Sedoheptulose7-phosphate  (cytosol)
   Genes: 337330_._19_._peg_._897

4. D-fructose-6-phosphate D-erythrose-4-phosphate-lyase (adding phosphate; acetyl-phosphate-forming) (rxn00548_c), EC 4.1.2.22
   Phosphate + D-fructose-6-phosphate → H2O + Acetylphosphate + D-Erythrose4-phosphate  (cytosol)
   Genes: 337330_._19_._peg_._107 or 337330_._19_._peg_._827